# Cardiolipin Biosynthesis CL(20:2(11Z,14Z)/22:5(4Z,7Z,10Z,13Z,16Z)/18:2(9Z,12Z)/22:6(4Z,7Z,10Z,13Z,16Z,19Z)) (SMP0253614)

Organism: Homo sapiens
Category: Metabolite Pathway / Metabolic

## Summary
Cardiolipin (CL) is an important component of the inner mitochondrial membrane where it constitutes about 20% of the total lipid composition. It is essential for the optimal function of numerous enzymes that are involved in mitochondrial energy metabolism (Wikipedia). Cardiolipin biosynthesis occurs mainly in the mitochondria, but there also exists an alternative synthesis route for CDP-diacylglycerol that takes place in the endoplasmic reticulum. This second route may supplement this pathway. All membrane-localized enzymes are coloured dark green in the image. First, dihydroxyacetone phosphate (or glycerone phosphate) from glycolysis is used by the cytosolic enzyme glycerol-3-phosphate dehydrogenase [NAD(+)] to synthesize sn-glycerol 3-phosphate. Second, the mitochondrial outer membrane enzyme glycerol-3-phosphate acyltransferase esterifies an acyl-group to the sn-1 position of sn-glycerol 3-phosphate to form 1-acyl-sn-glycerol 3-phosphate (lysophosphatidic acid or LPA). Third, the enzyme 1-acyl-sn-glycerol-3-phosphate acyltransferase converts LPA into phosphatidic acid (PA or 1,2-diacyl-sn-glycerol 3-phosphate) by esterifying an acyl-group to the sn-2 position of the glycerol backbone. PA is then transferred to the inner mitochondrial membrane to continue cardiolipin synthesis. Fourth, magnesium-dependent phosphatidate cytidylyltransferase catalyzes the conversion of PA into CDP-diacylglycerol. Fifth, CDP-diacylglycerol--glycerol-3-phosphate 3-phosphatidyltransferase synthesizes phosphatidylglycerophosphate (PGP). Sixth, phosphatidylglycerophosphatase and protein-tyrosine phosphatase dephosphorylates PGP to form phosphatidylglycerol (PG). Last, cardiolipin synthase catalyzes the synthesis of cardiolipin by transferring a phosphatidyl group from a second CDP-diacylglycerol to PG. It requires a divalent metal cation cofactor.

## Reactions among these elements
1. Dihydroxyacetone phosphate + NADH => Glycerol 3-phosphate + NAD; catalyst: Glycerol-3-phosphate dehydrogenase [NAD(+)], cytoplasmic (GPD1)
2. Eicosadienoyl-CoA + Glycerol 3-phosphate => Coenzyme A + LysoPA(20:2(11Z,14Z)/0:0); catalyst: Glycerol-3-phosphate acyltransferase (GPAM)
3. LysoPA(20:2(11Z,14Z)/0:0) + Osbondoyl-CoA => Coenzyme A + PA(20:2(11Z,14Z)/22:5(4Z,7Z,10Z,13Z,16Z)); catalyst: 1-Acyl-sn-glycerol-3-phosphate acyltransferase epsilon

## Proteins
Glycerol-3-phosphate dehydrogenase [NAD(+)], cytoplasmic (GPD1, P21695); 1-Acyl-sn-glycerol-3-phosphate acyltransferase epsilon (AGPAT5, Q9NUQ2); Phosphatidate cytidylyltransferase 2 (CDS2, O95674); CDP-diacylglycerol--glycerol-3-phosphate 3-phosphatidyltransferase, mitochondrial (PGS1, Q32NB8); Phosphatidylglycerophosphatase and protein-tyrosine phosphatase 1 (PTPMT1, Q8WUK0); Cardiolipin synthase (CRLS1, Q9UJA2); Glycerol-3-phosphate acyltransferase

## Genes in the diagram
GPAM

## Metabolites
CDP-DG(18:2(9Z,12Z)/22:6(4Z,7Z,10Z,13Z,16Z,19Z)); Coenzyme A; Cytidine monophosphate; Cytidine triphosphate; Dihydroxyacetone phosphate; Eicosadienoyl-CoA; Glycerol 3-phosphate; Hydrogen Ion; LysoPA(20:2(11Z,14Z)/0:0); NAD; NADH; Osbondoyl-CoA; PA(20:2(11Z,14Z)/22:5(4Z,7Z,10Z,13Z,16Z)); PG(16:0/16:0); Phosphate; Pyrophosphate; Water

## References
PMID 16678169, PMID 21173190, PMID 22409430, PMID 16460752, PMID 24549054, PMID 7772607, PMID 14702039, PMID 17974005